EMBL GEMs Staphylococcus haemolyticus JCSC1435: Cell Envelope Biosynthesis
Organism: Staphylococcus haemolyticus JCSC1435
39 reactions and 24 genes.
The model file names no subsystems; reactions are grouped by the subsystem or pathway that their identifiers have in BiGG, VMH, KEGG or MetaCyc, so a group may be only a fragment of its pathway.

1. 3-hydroxyacyl-[acyl-carrier-protein] dehydratase (n-C14:0) (3HAD140), EC 4.2.1.59
   (R)-3-Hydroxytetradecanoyl-[acyl-carrier protein] => H2O + Trans-Tetradec-2-enoyl-[acyl-carrier protein]  (cytosol)

2. Enoyl-[acyl-carrier-protein] reductase (NADH) (n-C14:0) (EAR140x), EC 2.3.1.-
   H+ + NADH + Trans-Tetradec-2-enoyl-[acyl-carrier protein] => Myristoyl-ACP (n-C14:0ACP) + NAD+  (cytosol)
   Genes: EQ029_RS09540

3. Acyl-[acyl-carrier-protein] synthetase  (n-C12:0) (AACPS7), EC 6.2.1.
   Acyl carrier protein + ATP + Dodecanoate (n-C12:0) => AMP + Dodecanoyl-ACP (n-C12:0ACP) + Diphosphate  (cytosol)

4. D-alanine-D-alanine ligase (reversible) (ALAALAr), EC 6.3.2.4
   2 D-Alanine + ATP <=> ADP + D-Alanyl-D-alanine + H+ + Phosphate  (cytosol)
   Genes: WP_011275263.1

5. UDP-N-acetylmuramoyl-L-alanyl-D-glutamyl-meso-2,6-diaminopimeloyl-D-alanyl-D-alanine synthetase (UGMDDS), EC 6.3.2.10
   D-Alanyl-D-alanine + ATP + UDP-N-acetylmuramoyl-L-alanyl-D-gamma-glutamyl-meso-2,6-diaminopimelate => ADP + H+ + Phosphate + UDP-N-acetylmuramoyl-L-alanyl-D-glutamyl-meso-2,6-diaminopimeloyl-D-alanyl-D-alanine  (cytosol)
   Genes: EQ029_RS04225 or WP_011276679.1

6. Phospho-N-acetylmuramoyl-pentapeptide-transferase (meso-2,6-diaminopimelate) (PAPPT3), EC 2.7.8.13
   Undecaprenyl phosphate + UDP-N-acetylmuramoyl-L-alanyl-D-glutamyl-meso-2,6-diaminopimeloyl-D-alanyl-D-alanine => Undecaprenyl-diphospho-N-acetylmuramoyl-L-alanyl-D-glutamyl-meso-2,6-diaminopimeloyl-D-alanyl-D-alanine + UMP  (cytosol)
   Genes: mraY

7. UDP-N-acetylglucosamine-N-acetylmuramyl-(pentapeptide)pyrophosphoryl-undecaprenol N-acetylglucosamine transferase (UAGPT3), EC 2.4.1.227
   UDP-N-acetyl-D-glucosamine + Undecaprenyl-diphospho-N-acetylmuramoyl-L-alanyl-D-glutamyl-meso-2,6-diaminopimeloyl-D-alanyl-D-alanine => H+ + Undecaprenyl-diphospho-N-acetylmuramoyl-(N-acetylglucosamine)-L-ala-D-glu-meso-2,6-diaminopimeloyl-D-ala-D-ala + UDP  (cytosol)
   Genes: EQ029_RS06975

8. Fatty-acid-CoA thioesterase (tetradecanoate) (FACOAE140), EC 3.1.2.2
   H2O + Tetradecanoyl-CoA (n-C14:0CoA) => CoA + H+ + Tetradecanoate (n-C14:0)  (cytosol)
   Genes: EQ029_RS04815

9. Fatty-acid-CoA thioesterase (hexadecanoate) (FACOAE160), EC 3.1.2.22
   H2O + Palmitoyl-CoA (n-C16:0CoA) => CoA + H+ + Hexadecanoate (n-C16:0)  (cytosol)
   Genes: EQ029_RS04815

10. Acyl-[acyl-carrier-protein] synthetase  (n-C16:0) (AACPS3), EC 6.2.1.20
   Acyl carrier protein + ATP + Hexadecanoate (n-C16:0) => AMP + Palmitoyl-ACP (n-C16:0ACP) + Diphosphate  (cytosol)

11. Fatty-acid-CoA thioesterase (octadecenoate) (FACOAE181)
   H2O + Octadecenoyl-CoA (n-C18:1CoA) => CoA + H+ + Octadecenoate (n-C18:1)  (cytosol)

12. Fatty-acid-CoA ligase (tetradecenoate transport via vectoral Co-A coupling) (FACOAL141t2pp)
   ATP [cytosol] + CoA [cytosol] + H+ [periplasm] + Tetradecenoate (n-C14:1) [periplasm] => AMP [cytosol] + H+ [cytosol] + Diphosphate [cytosol] + Tetradecenoyl-CoA (n-C14:1CoA) [cytosol]

13. Fatty-acid-CoA thioesterase (tetradecenoate) (FACOAE141)
   H2O + Tetradecenoyl-CoA (n-C14:1CoA) => CoA + H+ + Tetradecenoate (n-C14:1)  (cytosol)

14. Fatty-acid-CoA ligase (hexadecenoate transport via vectoral Co-A coupling) (FACOAL161t2pp)
   ATP [cytosol] + CoA [cytosol] + H+ [periplasm] + Hexadecenoate (n-C16:1) [periplasm] => AMP [cytosol] + H+ [cytosol] + Hexadecenoyl-CoA (n-C16:1CoA) [cytosol] + Diphosphate [cytosol]

15. Fatty-acid-CoA thioesterase (hexadecenoate) (FACOAE161)
   H2O + Hexadecenoyl-CoA (n-C16:1CoA) => CoA + H+ + Hexadecenoate (n-C16:1)  (cytosol)
   Genes: EQ029_RS04815

16. Glucosamine-1-phosphate N-acetyltransferase (G1PACT), EC 2.3.1.157
   Acetyl-CoA + D-Glucosamine 1-phosphate => N-Acetyl-D-glucosamine 1-phosphate + CoA + H+  (cytosol)
   Genes: glmU

17. UDP-N-acetylglucosamine diphosphorylase (UAGDP), EC 2.7.7.23
   N-Acetyl-D-glucosamine 1-phosphate + H+ + UTP => Diphosphate + UDP-N-acetyl-D-glucosamine  (cytosol)
   Genes: WP_011275182.1 or glmU

18. UDP-N-acetylglucosamine 1-carboxyvinyltransferase (UAGCVT), EC 2.5.1.7
   Phosphoenolpyruvate + UDP-N-acetyl-D-glucosamine => Phosphate + UDP-N-acetyl-3-O-(1-carboxyvinyl)-D-glucosamine  (cytosol)
   Genes: murA or WP_011275246.1

19. UDP-N-acetylenolpyruvoylglucosamine reductase (UAPGR), EC 1.3.1.98
   H+ + NADPH + UDP-N-acetyl-3-O-(1-carboxyvinyl)-D-glucosamine => NADP+ + UDP-N-acetylmuramate  (cytosol)
   Genes: murB

20. UDP-N-acetylmuramoyl-L-alanine synthetase (UAMAS), EC 6.3.2.8
   L-Alanine + ATP + UDP-N-acetylmuramate => ADP + H+ + Phosphate + UDP-N-acetylmuramoyl-L-alanine  (cytosol)
   Genes: murC

21. UDP-N-acetylmuramoyl-L-alanyl-D-glutamate synthetase (UAMAGS), EC 6.3.2.9
   ATP + D-Glutamate + UDP-N-acetylmuramoyl-L-alanine => ADP + H+ + Phosphate + UDP-N-acetylmuramoyl-L-alanyl-D-glutamate  (cytosol)
   Genes: murD

22. UDP-N-acetylmuramoyl-L-alanyl-D-glutamyl-meso-2,6-diaminopimelate synthetase (UAAGDS), EC 6.3.2.13
   Meso-2,6-Diaminoheptanedioate + ATP + UDP-N-acetylmuramoyl-L-alanyl-D-glutamate => ADP + H+ + Phosphate + UDP-N-acetylmuramoyl-L-alanyl-D-gamma-glutamyl-meso-2,6-diaminopimelate  (cytosol)
   Genes: WP_011275366.1 or WP_011276211.1

23. UTP-glucose-1-phosphate uridylyltransferase (irreversible) (GALUi), EC 2.7.7.9
   D-Glucose 1-phosphate + H+ + UTP => Diphosphate + UDPglucose  (cytosol)
   Genes: galU

24. UDPglucose 6-dehydrogenase (UDPGD), EC 1.1.1.22
   H2O + 2 NAD+ + UDPglucose => 3 H+ + 2 NADH + UDP-D-glucuronate  (cytosol)

25. Glutamine-fructose-6-phosphate transaminase (GF6PTA), EC 2.6.1.16
   D-Fructose 6-phosphate + L-Glutamine => D-Glucosamine 6-phosphate + L-Glutamate  (cytosol)
   Genes: glmS

26. Phosphoglucosamine mutase (PGAMT), EC 5.4.2.10
   D-Glucosamine 1-phosphate <=> D-Glucosamine 6-phosphate  (cytosol)
   Genes: WP_011275191.1

27. Glutamate racemase (GLUR), EC 5.1.1.3
   D-Glutamate <=> L-Glutamate  (cytosol)
   Genes: racE

28. Murein D,D-carboxypeptidase (murein5p3p) (periplasm) (MDDCP5ex), EC 3.4.16.4
   H2O + Two linked disacharide pentapeptide and tripeptide murein units (uncrosslinked, middle of chain) => D-Alanine + Two linked disacharide tetrapeptide and tripeptide murein units (uncrosslinked, middle of chain)  (extracellular space)
   Genes: WP_011276514.1

29. Myo-inositol 1-phosphatase (MI1PP), EC 3.1.3.25
   H2O + 1D-myo-Inositol 1-phosphate => Myo-Inositol + Phosphate  (cytosol)
   Genes: WP_011275070.1 or EQ029_RS08650

30. Murein polymerizing transglycosylase (MPTGex)
   2 Undecaprenyl-diphospho-N-acetylmuramoyl-(N-acetylglucosamine)-L-ala-D-glu-meso-2,6-diaminopimeloyl-D-ala-D-ala => 2 H+ + Two linked disacharide pentapeptide murein units (uncrosslinked, middle of chain) + 2 Undecaprenyl diphosphate  (extracellular space)
   Genes: WP_011275757.1

31. Murein crosslinking transpeptidase 1A:(A2pm->D-ala) (periplasm) (MCTP1Aex)
   Two linked disacharide pentapeptide murein units (uncrosslinked, middle of chain) => D-Alanine + Two disacharide linked murein units, pentapeptide crosslinked tetrapeptide (A2pm->D-ala) (middle of chain)  (extracellular space)
   Genes: WP_011275757.1

32. Murein D,D-carboxypeptidase (murein5px4p) (periplasm) (MDDCP1ex), EC 3.4.16.4
   H2O + Two disacharide linked murein units, pentapeptide crosslinked tetrapeptide (A2pm->D-ala) (middle of chain) => D-Alanine + Two disacharide linked murein units, tetrapeptide corsslinked tetrapeptide (A2pm->D-ala) (middle of chain)  (extracellular space)
   Genes: WP_011276514.1

33. Murein crosslinking transpeptidase 1B:(A2pm->A2pm) (periplasm) (MCTP1Bex)
   Two linked disacharide pentapeptide murein units (uncrosslinked, middle of chain) => D-Alanyl-D-alanine + Two disacharide linked murein units, pentapeptide corsslinked tripeptide (A2pm->A2pm) (middle of chain)  (extracellular space)
   Genes: WP_011275757.1

34. Murein D,D-carboxypeptidase (murein5p5p) (periplasm) (MDDCP3ex), EC 3.4.16.4
   H2O + Two linked disacharide pentapeptide murein units (uncrosslinked, middle of chain) => D-Alanine + Two linked disacharide pentapeptide and tetrapeptide murein units (uncrosslinked, middle of chain)  (extracellular space)
   Genes: WP_011276514.1

35. Murein D,D-carboxypeptidase (murein5p4p) (periplasm) (MDDCP4ex), EC 3.4.16.4
   H2O + Two linked disacharide pentapeptide and tetrapeptide murein units (uncrosslinked, middle of chain) => D-Alanine + Two linked disacharide tetrapeptide murein units (uncrosslinked, middle of chain)  (extracellular space)
   Genes: WP_011276514.1

36. Murein polymerizing transglycosylase 2 (three linked units) (MPTG2ex)
   Two linked disacharide pentapeptide murein units (uncrosslinked, middle of chain) + Undecaprenyl-diphospho-N-acetylmuramoyl-(N-acetylglucosamine)-L-ala-D-glu-meso-2,6-diaminopimeloyl-D-ala-D-ala => H+ + Three linked disacharide pentapeptide murein units (uncrosslinked, middle of chain) + Undecaprenyl diphosphate  (extracellular space)
   Genes: WP_011275757.1

37. Murein crosslinking transpeptidase 1A:(A2pm->D-ala) (periplasm) (MCTP2Aex)
   Three linked disacharide pentapeptide murein units (uncrosslinked, middle of chain) => 2 D-Alanine + Three disacharide linked murein units (pentapeptide crosslinked tetrapeptide (A2pm->D-ala) tetrapeptide corsslinked tetrapeptide (A2pm->D-ala)) (middle of chain)  (extracellular space)
   Genes: WP_011275757.1

38. Murein D,D-carboxypeptidase (murein5px4px4p) (periplasm) (MDDCP2ex), EC 3.4.16.4
   H2O + Three disacharide linked murein units (pentapeptide crosslinked tetrapeptide (A2pm->D-ala) tetrapeptide corsslinked tetrapeptide (A2pm->D-ala)) (middle of chain) => D-Alanine + Three disacharide linked murein units (tetrapeptide crosslinked tetrapeptide (A2pm->D-ala) & tetrapeptide corsslinked tetrapeptide (A2pm->D-ala)) (middle of chain)  (extracellular space)
   Genes: WP_011276514.1

39. Undecaprenyl-diphosphatase (UDCPDP)
   H2O + Undecaprenyl diphosphate => H+ + Phosphate + Undecaprenyl phosphate  (cytosol)

Genes: WP_011275263.1, EQ029_RS09540, EQ029_RS04815, glmU, galU, glmS, racE, WP_011275757.1, WP_011276514.1, WP_011275070.1, EQ029_RS08650, mraY, WP_011275191.1, WP_011275366.1, WP_011276211.1, murA, WP_011275246.1, WP_011275182.1, EQ029_RS06975, murD, murC, murB, EQ029_RS04225, WP_011276679.1